One subsystem of Model Exported from COBRA Toolbox (Ampholyt/ppa-yli-comparison), a genome-scale metabolic model of an organism or community that the file does not name: 20 reactions.

1. 3-Isopropylmalate 3-methyltransferase
   S-Adenosyl-L-methionine + 3-Carboxy-2-hydroxy-4-methylpentanoate => S-Adenosyl-L-homocysteine + 3-isopropylmalate-methyl-ester  (cytoplasm)

2. 3-Methyl-2-oxobutanoate decarboxylase, EC 4.1.1.72
   H+ + 3-Methyl-2-oxobutanoate => CO2 + 2-methylpropanal  (cytoplasm)

3. aldehyde dehydrogenase (isobutyl alcohol, NAD), EC 1.1.1.1
   H+ + NADH + 2-methylpropanal => NAD+ + Isobutyl alcohol  (cytoplasm)

4. aldehyde dehydrogenase (isobutyl alcohol, NADP), EC 1.1.1, 1.1.1.1, 1.1.1.21
   H+ + NADPH + 2-methylpropanal => NADP + Isobutyl alcohol  (cytoplasm)

5. 4-Methyl-2-oxopentanoate decarboxylase, EC 4.1.1.1
   H+ + 4-Methyl-2-oxopentanoate => CO2 + 3-Methylbutanal  (cytoplasm)

6. aldehyde dehydrogenase (isoamyl alcohol, NAD), EC 1.1.1.1, 1.1.1.265
   H+ + NADH + 3-Methylbutanal => NAD+ + Isoamyl alcohol  (cytoplasm)

7. aldehyde dehydrogenase (isoamyl alcohol, NADP), EC 1.1.1.265
   H+ + NADPH + 3-Methylbutanal => NADP + Isoamyl alcohol  (cytoplasm)

8. Isoamyl acetate-hydrolyzing esterase, EC 3.1
   H2O + Isoamyl acetate => H+ + Acetate + Isoamyl alcohol  (cytoplasm)

9. Isobutyl acetate-hydrolyzing esterase, EC 3.1
   H2O + isobutyl acetate => H+ + Acetate + Isobutyl alcohol  (cytoplasm)

10. Ethyl acetate-hydrolyzing esterase
   H2O + ethylacetate => H+ + Acetate + Ethanol  (cytoplasm)

11. aldehyde dehydrogenase (2-methylbutanol, NAD), EC 1.1.1.1, 1.1.1.2
   H+ + NADH + 2-Methylbutanal => NAD+ + 2-methyl-1-butanol  (cytoplasm)

12. aldehyde dehydrogenase (2-methylbutanol, NAD), mitochondrial, EC 1.1.1.1, 1.1.1.2
   H+ + NADH + 2-Methylbutanal => NAD+ + 2-methyl-1-butanol  (mitochondrion)

13. aldehyde dehydrogenase (2-methylbutanol, NADP), EC 1.1.1.2, 1.1.1.21
   H+ + NADPH + 2-Methylbutanal => NADP + 2-methyl-1-butanol  (cytoplasm)

14. aldehyde dehydrogenase (isobutyl alcohol, NAD), mitochondrial, EC 1.1.1.1
   H+ + NADH + 2-methylpropanal => NAD+ + Isobutyl alcohol  (mitochondrion)

15. aldehyde dehydrogenase (isoamyl alcohol, NAD), mitochondrial, EC 1.1.1.1, 1.1.1.265
   H+ + NADH + 3-Methylbutanal => NAD+ + Isoamyl alcohol  (mitochondrion)

16. aldehyde dehydrogenase (2-phenylethanol, NAD), EC 1.1.1.1, 1.1.1.90
   H+ + NADH + Phenylacetaldehyde => NAD+ + 2-Phenylethanol  (cytoplasm)

17. aldehyde dehydrogenase (2-phenylethanol, NAD), mitochondrial, EC 1.1.1.1, 1.1.1.90
   H+ + NADH + Phenylacetaldehyde => NAD+ + 2-Phenylethanol  (mitochondrion)

18. aldehyde dehydrogenase (2-phenylethanol, NADP), EC 1.1.1, 1.1.1.21
   H+ + NADPH + Phenylacetaldehyde => NADP + 2-Phenylethanol  (cytoplasm)

19. aldehyde dehydrogenase (tryptophol, NAD), EC 1.1.1.190
   H+ + NADH + Indole-3-acetaldehyde => NAD+ + Indole-3-ethanol  (cytoplasm)

20. aldehyde dehydrogenase (tryptophol, NAD), mitochondrial, EC 1.1.1.190
   H+ + NADH + Indole-3-acetaldehyde => NAD+ + Indole-3-ethanol  (mitochondrion)

Subsystem: Complex Alcohol Metabolism